One subsystem of SRR9274874.asm1 (Gibbons-Lab/2021_microbiome_course_data), a genome-scale metabolic model of an organism or community that the file does not name: 31 reactions and 20 genes.
The model file names no subsystems; reactions are grouped by the subsystem or pathway that their identifiers have in BiGG, VMH, KEGG or MetaCyc, so a group may be only a fragment of its pathway.

- 4-Aminobutanoate + 2-Oxoglutarate → L-Glutamate + Succinic semialdehyde in the cytosol. 4-aminobutyrate transaminase (EC 2.6.1.19), encoded by k141_311_24 or k141_372_23. Rhea 23352, 23353; KEGG R01648; MetaNetX MNXR95186.
- Acetyl-CoA + L-Glutamate → N-Acetyl-L-glutamate + CoA + H+ in the cytosol. N-acetylglutamate synthase (EC 2.3.1.1), encoded by k141_567_13. Rhea 24292, 24293; KEGG R00259; MetaNetX MNXR95259.
- N-Acetyl-L-glutamate + ATP → N-Acetyl-L-glutamyl 5-phosphate + ADP in the cytosol. Acetylglutamate kinase (EC 2.7.2.8), encoded by k141_217_16. Rhea 14629, 14630; KEGG R02649; MetaNetX MNXR95256.
- N-Acetyl-L-glutamate 5-semialdehyde + NADP+ + Phosphate ⇌ N-Acetyl-L-glutamyl 5-phosphate + H+ + NADPH in the cytosol. N-acetyl-g-glutamyl-phosphate reductase (EC 1.2.1.38), encoded by k141_372_21. Rhea 21588, 21589; KEGG R03443; MetaNetX MNXR95530.
- N2-Acetyl-L-ornithine + 2-Oxoglutarate ⇌ N-Acetyl-L-glutamate 5-semialdehyde + L-Glutamate in the cytosol. Acetylornithine transaminase (EC 2.6.1.11), encoded by k141_372_23. Rhea 18049, 18050; KEGG R02283; MetaNetX MNXR95388.
- N-Acetyl-L-glutamate 5-semialdehyde + H2O → Acetate + L-Glutamate 5-semialdehyde in the cytosol. N-acetylornithine deacetylase, encoded by k141_209_6. Rhea 30503, 30504; MetaNetX MNXR101860.
- L-Glutamate 5-semialdehyde → 1-Pyrroline-5-carboxylate + H2O + H+ in the cytosol. L-glutamate 5-semialdehyde dehydratase (spontaneous), spontaneous (no gene). Rhea 28234, 28235; KEGG R03314; MetaNetX MNXR99897.
- 1-Pyrroline-5-carboxylate + 2 H+ + NADPH → NADP+ + L-Proline in the cytosol. Pyrroline-5-carboxylate reductase (EC 1.5.1.2), encoded by k141_204_18. Rhea 14109, 14110; KEGG R01251; MetaNetX MNXR102302.
- 1-Pyrroline-5-carboxylate + 2 H+ + NADH → NAD+ + L-Proline in the cytosol. Pyrroline-5-carboxylate reductase(nadh) (EC 1.5.1.2, 1.5.99.8), encoded by k141_204_18. Rhea 14105, 14106; KEGG R01248; MetaNetX MNXR102303.
- 2-Oxoglutarate + Ornithine ⇌ L-Glutamate 5-semialdehyde + L-Glutamate in the cytosol. Ornithine transaminase (EC 2.6.1.13), encoded by k141_372_23. Rhea 25160, 25161; KEGG R00667; MetaNetX MNXR102220.
- ATP + L-Glutamate → ADP + L-Glutamate 5-phosphate in the cytosol. Glutamate 5-kinase (EC 2.7.2.11), encoded by k141_580_26 or k141_580_27. Rhea 14877, 14878; KEGG R00239; MetaNetX MNXR100277.
- L-Glutamate 5-phosphate + H+ + NADPH → L-Glutamate 5-semialdehyde + NADP+ + Phosphate in the cytosol. Glutamate-5-semialdehyde dehydrogenase (EC 1.2.1.41), encoded by k141_580_27. Rhea 19541, 19542; KEGG R03313; MetaNetX MNXR99896.
- L-Glutamate 5-phosphate + H+ + NADH → L-Glutamate 5-semialdehyde + NAD+ + Phosphate in the cytosol. Glutamate 5 semialdehyde dehydrogenase (EC 1.2.1.41), encoded by k141_580_27. MetaNetX MNXR99898.
- N2-Acetyl-L-ornithine + H2O → Acetate + Ornithine in the cytosol. Acetylornithine deacetylase (EC 3.5.1.14, 3.5.1.16), encoded by k141_209_6. Rhea 15941, 15942; KEGG R00669; MetaNetX MNXR95377.
- Carbamoyl phosphate + Ornithine ⇌ L-Citrulline + H+ + Phosphate in the cytosol. Ornithine carbamoyltransferase (EC 2.1.3.3), encoded by k141_580_28. Rhea 19513, 19514; KEGG R01398; MetaNetX MNXR102137.
- L-Aspartate + ATP + L-Citrulline → AMP + N(omega)-(L-Arginino)succinate + H+ + Diphosphate in the cytosol. Argininosuccinate synthase (EC 6.3.4.5), encoded by k141_372_20 or k141_580_12. Rhea 10932, 10933; KEGG R01954; MetaNetX MNXR138060.
- N(omega)-(L-Arginino)succinate ⇌ L-Arginine + Fumarate in the cytosol. Argininosuccinate lyase (EC 4.3.2.1), encoded by k141_580_12. Rhea 24020, 24021; KEGG R01086; MetaNetX MNXR138059.
- L-Arginine + H+ → Agmatine + CO2 in the cytosol. Arginine decarboxylase (EC 4.1.1.19), encoded by k141_217_15. Rhea 17641, 17642; KEGG R00566; MetaNetX MNXR95940.
- L-Arginine + Pyruvate ⇌ 2-Oxoarginine + L-Alanine in the cytosol. L Arginine pyruvate transaminase (EC 2.6.1.84), encoded by k141_203_25. Rhea 13833, 13834; KEGG R08197; MetaNetX MNXR96038.
- H2O + L-Prolinylglycine → Glycine + L-Proline in the cytosol. Aminopeptidase (pro-gly), encoded by k141_432_10 or k141_497_4. Rhea 28799, 28800; MetaNetX MNXR95829.
- L-Arginine + H+ → Agmatine + CO2 in the periplasm. Arginine decarboxylase (EC 4.1.1.19), encoded by k141_217_15. Rhea 17641, 17642; KEGG R00566; MetaNetX MNXR95940.
- 2 ATP + L-Glutamine + H2O + Bicarbonate → 2 ADP + Carbamoyl phosphate + L-Glutamate + 2 H+ + Phosphate in the cytosol. Carbamoyl-phosphate synthase (glutamine-hydrolysing) (EC 6.3.5.5), encoded by k141_239_12 or k141_239_13 or (k141_239_12 and k141_239_13) or (k141_239_13 and k141_350_15). Rhea 18633, 18634; KEGG R00575; MetaNetX MNXR96485.
- L 1 Pyrroline 3 hydroxy 5 carboxylate + 2 H+ + NADPH ⇌ Trans 4 Hydroxy L proline + NADP+ in the cytosol. L hydroxyproline reductase  NADP (EC 1.5.1.12, 1.5.1.2), no gene assigned. KEGG R03293; MetaNetX MNXR100699.
- 5-Methylthio-D-ribose + ATP → 5-Methylthio-5-deoxy-D-ribose 1-phosphate + ADP + H+ in the cytosol. 5-methylthioribose kinase (EC 2.7.1.100), no gene assigned. Rhea 22312, 22313; KEGG R04143; MetaNetX MNXR101760.
- 5-Methylthio-5-deoxy-D-ribose 1-phosphate ⇌ 5-Methylthio-5-deoxy-D-ribulose 1-phosphate in the cytosol. 5-methylthioribose-1-phosphate isomerase (EC 5.3.1.23), no gene assigned. Rhea 19989, 19990; KEGG R04420; MetaNetX MNXR101759.
- 5-Methylthio-5-deoxy-D-ribulose 1-phosphate → 2,3-diketo-5-methylthio-1-phosphopentane + H2O in the cytosol. 5-Methylthio-5-deoxy-D-ribulose 1-phosphate dehydratase (EC 4.2.1.109), no gene assigned. Rhea 15549, 15550; KEGG R07392; MetaNetX MNXR125830.
- L 1 Pyrroline 3 hydroxy 5 carboxylate + 2 H2O + NAD+ → L erythro 4 Hydroxyglutamate + H+ + NADH in the cytosol. L-1-pyrroline-3-hydroxy-5-carboxylate dehydrogenase (EC 1.2.1.88, 1.5.1.12), no gene assigned. Rhea 31155, 31156; KEGG R04444; MetaNetX MNXR102616.
- 2-Oxoglutarate + L erythro 4 Hydroxyglutamate → 4 Hydroxy 2 oxoglutarate + L-Glutamate in the cytosol. L erythro 4 Hydroxyglutamate2 oxoglutarate aminotransferase (EC 2.6.1.23), encoded by k141_203_25 or k141_567_16. MetaNetX MNXR97908.
- 2-Oxoglutarate + Putrescine → 4-Aminobutanal + L-Glutamate in the cytosol. Putrescine Transaminase (EC 2.6.1.29, 2.6.1.82), encoded by k141_372_23. Rhea 23816, 23817; KEGG R01155; MetaNetX MNXR103337.
- L 1 Pyrroline 3 hydroxy 5 carboxylate + NADH + 2 H+ → Trans 4 Hydroxy L proline + NAD+ in the cytosol. PY5CCR, encoded by k141_204_18.
- L 1 Pyrroline 3 hydroxy 5 carboxylate + NADPH + 2 H+ → Trans 4 Hydroxy L proline + NADP+ in the cytosol. PY5CCR2, encoded by k141_204_18.

Subsystem: Arginine and proline metabolism